One subsystem of Path2Models BMID000000142046, a genome-scale metabolic model of Desulfosporosinus orientis (strain ATCC 19365 / DSM 765 / NCIMB 8382 / VKM B-1628): 28 reactions and 38 genes.
The model assigns no subsystems; reactions are grouped by the KEGG pathway of their KEGG reaction, so a group may be only a fragment of its pathway. Arrows are two-way because the pipeline did not curate directions.

1. D-fructose-1,6-bisphosphate D-glyceraldehyde-3-phosphate-lyase (glycerone-phosphate-forming), EC 4.1.2.13
   D-fructofuranose 1,6-bisphosphate(4-) <=> D-glyceraldehyde 3-phosphate + glycerone phosphate  (intracellular)
   Genes: Desor_5543 or MetaCyc_GHQZ_5533_MONOMER
   KEGG R01068, R01070

2. 2-deoxy-D-ribose-5-phosphate acetaldehyde-lyase (D-glyceraldehyde-3-phosphate-forming), EC 4.1.2.4
   D-glyceraldehyde 3-phosphate + acetaldehyde <=> 2-deoxy-D-ribofuranose 5-phosphate(2-)  (intracellular)
   Genes: Desor_4993 or MetaCyc_GHQZ_4984_MONOMER
   KEGG R01066

3. R02750, EC 2.7.1.15
   H(+) + 2-deoxy-D-ribofuranose 5-phosphate(2-) + ADP <=> ATP + Deoxyribose  (intracellular)
   Genes: Desor_0585
   KEGG R02750

4. 2-deoxy-D-ribose 1-phosphate 1,5-phosphomutase, EC 5.4.2.7
   2-deoxy-alpha-D-ribose 1-phosphate(2-) <=> 2-deoxy-D-ribofuranose 5-phosphate(2-)  (intracellular)
   Genes: Desor_1066 or MetaCyc_GHQZ_1063_MONOMER
   KEGG R02749

5. Sedoheptulose-7-phosphate:D-glyceraldehyde-3-phosphate glycolaldehyde transferase, EC 2.2.1.1
   sedoheptulose 7-phosphate(2-) + D-glyceraldehyde 3-phosphate <=> D-xylulose 5-phosphate(2-) + D-ribose 5-phosphate  (intracellular)
   Genes: Desor_5491 or Desor_5492 or MetaCyc_GHQZ_5480_MONOMER or MetaCyc_GHQZ_5481_MONOMER
   KEGG R01641

6. ATP:D-ribose-5-phosphate diphosphotransferase, EC 2.7.6.1
   H(+) + AMP + 5-phosphoribosyl diphosphate <=> ATP + D-ribose 5-phosphate  (intracellular)
   Genes: Desor_0058 or MetaCyc_GHQZ_58_MONOMER or MetaCyc_GHQZ_1255_MONOMER
   KEGG R01049

7. D-Ribose 1,5-phosphomutase, EC 5.4.2.2, 5.4.2.7
   alpha-D-ribose 1-phosphate(2-) <=> D-ribose 5-phosphate  (intracellular)
   Genes: Desor_1066 or Desor_3292 or MetaCyc_GHQZ_1063_MONOMER
   KEGG R01057

8. ATP:D-ribose 5-phosphotransferase, EC 2.7.1.15
   H(+) + ADP + D-ribose 5-phosphate <=> ATP + beta-D-ribose  (intracellular)
   Genes: Desor_0585
   KEGG R01051

9. D-ribose-5-phosphate aldose-ketose-isomerase, EC 5.3.1.20, 5.3.1.6
   D-ribulose 5-phosphate(2-) <=> D-ribose 5-phosphate  (intracellular)
   Genes: Desor_5533 or MetaCyc_GHQZ_5523_MONOMER
   KEGG R01056

10. D-Ribulose-5-phosphate 3-epimerase, EC 5.1.3.1
   D-xylulose 5-phosphate(2-) <=> D-ribulose 5-phosphate(2-)  (intracellular)
   Genes: Desor_4724 or MetaCyc_GHQZ_4715_MONOMER
   KEGG R01529

11. 6-phospho-D-gluconate:NADP+ 2-oxidoreductase (decarboxylating), EC 1.1.1.-, 1.1.1.44
   CO(2) + D-ribulose 5-phosphate(2-) + NADPH <=> 6-phosphonatooxy-D-gluconate + NADP(+)  (intracellular)
   KEGG R01528

12. 6-Phospho-D-glucono-1,5-lactone lactonohydrolase, EC 3.1.1.31
   H2O + 6-O-phosphono-D-glucono-1,5-lactone <=> H(+) + 6-phosphonatooxy-D-gluconate  (intracellular)
   KEGG R02035

13. D-gluconate:NADP+ 2-oxidoreductase, EC 1.1.1.215
   H(+) + 2-dehydro-D-gluconate + NADPH <=> D-gluconate + NADP(+)  (intracellular)
   Genes: Desor_3030
   KEGG R01739

14. D-Gluconate:(acceptor) 2-oxidoreductase, EC 1.1.99.3
   H(+) + D-gluconate + FAD <=> H(+) + FADH2 + 2-dehydro-D-gluconate  (intracellular)
   Genes: Desor_3030
   KEGG R01741

15. D-Glucono-1,5-lactone lactonohydrolase, EC 3.1.1.17
   H2O + D-glucono-1,5-lactone <=> H(+) + D-gluconate  (intracellular)
   Genes: MetaCyc_GHQZ_1387_MONOMER
   KEGG R01519

16. D-glyceraldehyde 3-phosphate:NADP+ oxidoreductase, EC 1.2.1.9
   H2O + NADP(+) + D-glyceraldehyde 3-phosphate <=> 2 H(+) + 3-phospho-D-glycerate + NADPH  (intracellular)
   Genes: Desor_1169 or Desor_1285 or Desor_2516 or Desor_2521 or Desor_3072
   KEGG R01058

17. D-glucose-6-phosphate:NADP+ 1-oxidoreductase, EC 1.1.1.49
   H(+) + 6-O-phosphono-D-glucono-1,5-lactone + NADPH <=> NADP(+) + beta-D-glucose 6-phosphate(2-)  (intracellular)
   KEGG R00835, R02736

18. alpha-D-Glucose 6-phosphate ketol-isomerase, EC 5.1.3.15, 5.3.1.9
   alpha-D-glucose 6-phosphate(2-) <=> beta-D-glucose 6-phosphate(2-)  (intracellular)
   Genes: Desor_3356
   KEGG R02739

19. D-Fructose 6-phosphate:D-glyceraldehyde-3-phosphate glycolaldehyde transferase, EC 2.2.1.1
   D-xylulose 5-phosphate(2-) + D-erythrose 4-phosphate(2-) <=> D-glyceraldehyde 3-phosphate + beta-D-fructofuranose 6-phosphate(2-)  (intracellular)
   Genes: Desor_5491 or Desor_5492 or MetaCyc_GHQZ_5480_MONOMER or MetaCyc_GHQZ_5481_MONOMER
   KEGG R01067, R01830

20. sedoheptulose-7-phosphate:D-glyceraldehyde-3-phosphate glyceronetransferase, EC 2.2.1.2
   D-erythrose 4-phosphate(2-) + beta-D-fructofuranose 6-phosphate(2-) <=> sedoheptulose 7-phosphate(2-) + D-glyceraldehyde 3-phosphate  (intracellular)
   Genes: Desor_5542 or MetaCyc_GHQZ_5532_MONOMER
   KEGG R01827, R08575

21. D-Xylulose 5-phosphate D-glyceraldehyde-3-phosphate-lyase (adding phosphate; acetyl-phosphate-forming), EC 4.1.2.22, 4.1.2.9
   H2O + acetyl phosphate(2-) + D-glyceraldehyde 3-phosphate <=> D-xylulose 5-phosphate(2-) + phosphate  (intracellular)
   KEGG R01621

22. ATP:D-fructose-6-phosphate 1-phosphotransferase, EC 2.7.1.11
   H(+) + D-fructofuranose 1,6-bisphosphate(4-) + ADP <=> ATP + beta-D-fructofuranose 6-phosphate(2-)  (intracellular)
   Genes: Desor_0732 or Desor_3357 or Desor_5541 or MetaCyc_GHQZ_729_MONOMER or MetaCyc_GHQZ_3352_MONOMER
   KEGG R00756, R04779

23. D-Fructose-1,6-bisphosphate 1-phosphohydrolase, EC 3.1.3.11
   H2O + D-fructofuranose 1,6-bisphosphate(4-) <=> beta-D-fructofuranose 6-phosphate(2-) + phosphate  (intracellular)
   Genes: Desor_5541 or Desor_0732 or Desor_3357 or MetaCyc_GHQZ_5531_MONOMER
   KEGG R00762, R04780

24. alpha-D-Glucose 6-phosphate ketol-isomerase, EC 5.3.1.9
   beta-D-fructofuranose 6-phosphate(2-) <=> alpha-D-glucose 6-phosphate(2-)  (intracellular)
   Genes: Desor_3356 or MetaCyc_GHQZ_3351_MONOMER
   KEGG R02740

25. ADP:D-fructose-6-phosphate 1-phosphotransferase, EC 2.7.1.146
   H(+) + AMP + D-fructofuranose 1,6-bisphosphate(4-) <=> ADP + beta-D-fructofuranose 6-phosphate(2-)  (intracellular)
   Genes: Desor_0732 or Desor_3357 or Desor_5541
   KEGG R05805, R09084

26. ATP:2-dehydro-3-deoxy-D-gluconate 6-phosphotransferase, EC 2.7.1.45
   H(+) + 2-dehydro-3-deoxy-6-phosphonato-D-gluconate(3-) + ADP <=> ATP + 2-dehydro-3-deoxy-D-gluconate  (intracellular)
   Genes: MetaCyc_GHQZ_583_MONOMER
   KEGG R01541

27. ATP:(R)-glycerate 2-phosphotransferase, EC 2.7.1.165, 2.7.1.31
   H(+) + 2-phospho-D-glycerate + ADP <=> D-glycerate + ATP  (intracellular)
   Genes: MetaCyc_GHQZ_3465_MONOMER
   KEGG R08572

28. glyceraldehyde ferredoxin oxidoreductase, EC 1.2.7.5
   H(+) + reduced ferredoxin + D-glycerate <=> oxidized ferredoxin + H2O + D-glyceraldehyde  (intracellular)
   Genes: Desor_1169 or Desor_1285 or Desor_2516 or Desor_2521 or Desor_3072
   KEGG R08571

Genes: Desor_5543, MetaCyc_GHQZ_5533_MONOMER, Desor_0732, Desor_3357, Desor_5541, MetaCyc_GHQZ_729_MONOMER, MetaCyc_GHQZ_3352_MONOMER, MetaCyc_GHQZ_5531_MONOMER, Desor_3356, MetaCyc_GHQZ_3351_MONOMER, Desor_0585, Desor_1066, MetaCyc_GHQZ_1063_MONOMER, Desor_4993, MetaCyc_GHQZ_4984_MONOMER, Desor_0058, MetaCyc_GHQZ_58_MONOMER, MetaCyc_GHQZ_1255_MONOMER, Desor_3292, Desor_5491, Desor_5492, MetaCyc_GHQZ_5480_MONOMER, MetaCyc_GHQZ_5481_MONOMER, Desor_5533, MetaCyc_GHQZ_5523_MONOMER, Desor_4724, MetaCyc_GHQZ_4715_MONOMER, Desor_5542, MetaCyc_GHQZ_5532_MONOMER, Desor_1169, Desor_1285, Desor_2516, Desor_2521, Desor_3072, Desor_3030, MetaCyc_GHQZ_583_MONOMER, MetaCyc_GHQZ_1387_MONOMER, MetaCyc_GHQZ_3465_MONOMER

Subsystem: Pentose phosphate pathway